S. aureus iSB619 (desmondlun/MOST): Valine, Leucine, and Isoleucine Metabolism
Organism: Staphylococcus aureus subsp. aureus N315
9 reactions and 9 genes.

1. acetolactate synthase, EC 4.1.3.18
   H+ + 2 Pyruvate => (S)-2-Acetolactate + CO2  (model)
   Genes: (SA1860) and (SA1859 or SA2008)

2. acetohydroxy acid isomeroreductase, EC 1.1.1.86
   (S)-2-Acetolactate + H+ + NADPH => (R)-2,3-Dihydroxy-3-methylbutanoate + NADP+  (model)
   Genes: SA1861

3. Hydroxymethylglutaryl CoA synthase (ir), EC 4.1.3.5
   Acetoacetyl-CoA + Acetyl-CoA + H2O => CoA + H+ + Hydroxymethylglutaryl-CoA  (model)
   Genes: SA2334

4. _3-isopropylmalate dehydrogenase, EC 1.1.1.85
   3-Carboxy-2-hydroxy-4-methylpentanoate + NAD+ => 3-Carboxy-4-methyl-2-oxopentanoate + H+ + NADH  (model)
   Genes: SA1863

5. _2-Oxo-4-methyl-3-carboxypentanoate decarboxylation, EC 1.1.1.85
   3-Carboxy-4-methyl-2-oxopentanoate + H+ => 4-Methyl-2-oxopentanoate + CO2  (model)
   Genes: SA1863

6. _3-isopropylmalate dehydratase, EC 4.2.1.33
   3-Carboxy-2-hydroxy-4-methylpentanoate <=> 2-Isopropylmaleate + H2O  (model)
   Genes: (SA1865) and (SA1864)

7. _2-isopropylmalate hydratase, EC 4.2.1.33
   2-Isopropylmaleate + H2O <=> 3-Carboxy-3-hydroxy-4-methylpentanoate  (model)
   Genes: (SA1865) and (SA1864)

8. ketol-acid reductoisomerase (2-Aceto-2-hydroxybutanoate), EC 1.1.1.86
   (S)-2-Aceto-2-hydroxybutanoate + H+ + NADPH => (R)-2,3-Dihydroxy-3-methylpentanoate + NADP+  (model)
   Genes: SA1861

9. Dihydroxy-acid dehydratase (2,3-dihydroxy-3-methylpentanoate), EC 4.2.1.9
   (R)-2,3-Dihydroxy-3-methylpentanoate => (S)-3-Methyl-2-oxopentanoate + H2O  (model)
   Genes: SA1858